curated_model_2017_09_19_15:14:12 (gulermalaria/iPfal17_curation): Transport, extracellular
Organism: an organism or community that the file does not name
82 reactions and 16 genes.
The model file names no subsystems; reactions are grouped by the subsystem or pathway that their identifiers have in BiGG, VMH, KEGG or MetaCyc, so a group may be only a fragment of its pathway.

1. 4 aminobutyrate reversible transport in via proton symport (ABUTt2r)
   4_Aminobutanoate [extracellular] + H [extracellular] <-> 4_Aminobutanoate [cytoplasm] + H [cytoplasm]

2. Acetaldehyde reversible transport (ACALDt)
   Acetaldehyde [extracellular] <-> Acetaldehyde [cytoplasm]

3. Acetate reversible transport via proton symport (ACt2r)
   Acetate [extracellular] + H [extracellular] <-> Acetate [cytoplasm] + H [cytoplasm]

4. Choline uniport (CHOLtu)
   Choline [extracellular] <-> Choline [cytoplasm]
   Genes: PFL0620c

5. Citrate reversible transport via symport (CITt2r)
   Citrate [extracellular] + H [extracellular] <-> Citrate [cytoplasm] + H [cytoplasm]

6. CO2 transporter via diffusion (CO2t)
   CO2 [extracellular] <-> CO2 [cytoplasm]

7. D LACt2 (D_LACt2)
   H [extracellular] + D_Lactate [extracellular] <-> H [cytoplasm] + D_Lactate [cytoplasm]

8. Iron  II  transport (FE2t)
   Fe2 [extracellular] -> Fe2 [cytoplasm]
   Genes: PFF0450c

9. Formate transport via diffusion (FORt)
   Formate [extracellular] <-> Formate [cytoplasm]

10. D glucosamine 6 phosphate reversible uniport (GAM6Pt)
   D Glucosamine 6 phosphate [extracellular] <-> D Glucosamine 6 phosphate [cytoplasm]

11. Glucosamine transport (uniport) (GAMt1r)
   D_Glucosamine [extracellular] <-> D_Glucosamine [cytoplasm]

12. Glycocholate transport via bicarbonate countertransport (GCHOLAt)
   lycocholate [extracellular] + Bicarbonate [cytoplasm] <-> lycocholate [cytoplasm] + Bicarbonate [extracellular]

13. Glycerol transport via channel (GLYCt)
   Glycerol [cytoplasm] <-> Glycerol [extracellular]
   Genes: PF11_0338

14. Hydrogen peroxide transport via diffusion (H2O2t)
   Hydrogen_peroxide [extracellular] <-> Hydrogen_peroxide [cytoplasm]

15. H2O transport via diffusion (H2Ot)
   H2O [extracellular] <-> H2O [cytoplasm]
   Genes: PF11_0338

16. Maltose transport (uniport) (MALTt1r)
   Maltose [extracellular] <-> Maltose [cytoplasm]

17. Methylglyoxal transport (cytosol to extracellular) (MTHGXLt)
   Methylglyoxal [cytoplasm] -> Methylglyoxal [extracellular]

18. Ammonia reversible transport (NH4t)
   Ammonium [extracellular] <-> Ammonium [cytoplasm]
   Genes: PF11_0338

19. NO transport (diffusion) (NOt)
   Nitric_oxide [extracellular] <-> Nitric_oxide [cytoplasm]

20. O2 transport  diffusion (O2t)
   O2 [extracellular] <-> O2 [cytoplasm]

21. Octanoate transport via diffusion (OCTAt)
   octanoate n C80 [extracellular] <-> octanoate n C80 [cytoplasm]

22. Putrescine transport in via proton symport, reversible (PTRCt2)
   H [extracellular] + Putrescine [extracellular] -> H [cytoplasm] + Putrescine [cytoplasm]

23. SBT Dt (SBT_Dt)
   D_Sorbitol [extracellular] <-> D_Sorbitol [cytoplasm]

24. Sulfate transport via bicarbonate countertransport (SO4HCOtex)
   2 Bicarbonate [cytoplasm] + Sulfate [extracellular] -> 2 Bicarbonate [extracellular] + Sulfate [cytoplasm]

25. Sulfate irreversible uniport (SO4ti)
   Sulfate [extracellular] -> Sulfate [cytoplasm]

26. Spermidine transport (SPMDt2)
   H [extracellular] + Spermidine [extracellular] -> H [cytoplasm] + Spermidine [cytoplasm]

27. Succinate transport via proton symport (SUCCt2r)
   H [extracellular] + Succinate [extracellular] <-> H [cytoplasm] + Succinate [cytoplasm]

28. Urea transport via facilitate diffusion (UREAt)
   Urea [extracellular] <-> Urea [cytoplasm]

29. L alanine reversible transport via proton symport (ALAt2r)
   L_Alanine [extracellular] + H [extracellular] <-> L_Alanine [cytoplasm] + H [cytoplasm]
   Genes: PFF1430c or PFL0420w or PFL1515c or PFB0435c or PFE0775c or PF11_0334

30. L-alanine/glutamine reversible exchange (ALAGLNexR)
   L_Alanine [extracellular] + L_Glutamine [cytoplasm] <-> L_Alanine [cytoplasm] + L_Glutamine [extracellular]
   Genes: PFF1430c or PFL0420w or PFL1515c or PFB0435c or PFE0775c or PF11_0334

31. L-alanine/glycine reversible exchange (ALAGLYexR)
   L_Alanine [extracellular] + Glycine [cytoplasm] <-> L_Alanine [cytoplasm] + Glycine [extracellular]
   Genes: PFF1430c or PFL0420w or PFL1515c or PFB0435c or PFE0775c or PF11_0334

32. Glycine reversible transport via proton symport (GLYt2r)
   Glycine [extracellular] + H [extracellular] <-> Glycine [cytoplasm] + H [cytoplasm]
   Genes: PFF1430c or PFL0420w or PFL1515c or PFB0435c or PFE0775c or PF11_0334

33. L-Serine/Glycine reversible exchange (SERGLYexR)
   Glycine [cytoplasm] + L_Serine [extracellular] <-> Glycine [extracellular] + L_Serine [cytoplasm]
   Genes: PFF1430c or PFL0420w or PFL1515c or PFB0435c or PFE0775c or PF11_0334

34. L-threonine/glycine reversible exchange (THRGLYexR)
   Glycine [cytoplasm] + L_Threonine [extracellular] <-> Glycine [extracellular] + L_Threonine [cytoplasm]
   Genes: PFF1430c or PFL0420w or PFL1515c or PFB0435c or PFE0775c or PF11_0334

35. L-threonine/glycine reversible exchange (THRGLNexR)
   L_Glutamine [cytoplasm] + L_Threonine [extracellular] <-> L_Glutamine [extracellular] + L_Threonine [cytoplasm]
   Genes: PFF1430c or PFL0420w or PFL1515c or PFB0435c or PFE0775c or PF11_0334

36. L-cysteine/L-glutamine reversible exchanger (CYSGLUexR)
   L_Cysteine [extracellular] + L_Glutamine [cytoplasm] <-> L_Cysteine [cytoplasm] + L_Glutamine [extracellular]
   Genes: PFF1430c or PFL0420w or PFL1515c or PFB0435c or PFE0775c or PF11_0334

37. L cysteine reversible transport via proton symport (CYSt2r)
   L_Cysteine [extracellular] + H [extracellular] <-> L_Cysteine [cytoplasm] + H [cytoplasm]
   Genes: PFF1430c or PFL0420w or PFL1515c or PFB0435c or PFE0775c or PF11_0334

38. L glutamine reversible transport via proton symport (GLNt2r)
   L_Glutamine [extracellular] + H [extracellular] <-> L_Glutamine [cytoplasm] + H [cytoplasm]
   Genes: PFF1430c or PFL0420w or PFL1515c or PFB0435c or PFE0775c or PF11_0334

39. L-Serine/Glutamine reversible exchange (SERGLNexR)
   L_Glutamine [cytoplasm] + L_Serine [extracellular] <-> L_Glutamine [extracellular] + L_Serine [cytoplasm]
   Genes: PFF1430c or PFL0420w or PFL1515c or PFB0435c or PFE0775c or PF11_0334

40. L-cystine/glycine exchanger (cystine in) (CYSTSERex)
   L-Cystine [extracellular] + L_Serine [cytoplasm] -> L-Cystine [cytoplasm] + L_Serine [extracellular]
   Genes: PFF1430c or PFL0420w or PFL1515c or PFB0435c or PFE0775c or PF11_0334

41. S adenosyl L methionine transport in via proton symport (AMETt2)
   S Adenosyl L methionine [extracellular] + H [extracellular] -> S Adenosyl L methionine [cytoplasm] + H [cytoplasm]
   Genes: PFF1430c or PFL0420w or PFL1515c or PFB0435c or PFE0775c or PF11_0334

42. L arganine reversible transport via proton symport (ARGt2r)
   L_Arginine [extracellular] + H [extracellular] <-> L_Arginine [cytoplasm] + H [cytoplasm]
   Genes: PFF1430c or PFL0420w or PFL1515c or PFB0435c or PFE0775c or PF11_0334

43. L-cystine/L-glutamate exchanger (CYSTGLUex)
   L-Cystine [extracellular] + L_Glutamate [cytoplasm] -> L-Cystine [cytoplasm] + L_Glutamate [extracellular]
   Genes: PFF1430c or PFL0420w or PFL1515c or PFB0435c or PFE0775c or PF11_0334

44. Methionine/Leucine exchange (Met in) (METLEUex)
   L_Leucine [cytoplasm] + L_Methionine [extracellular] -> L_Leucine [extracellular] + L_Methionine [cytoplasm]
   Genes: PFF1430c or PFL0420w or PFL1515c or PFB0435c or PFE0775c or PF11_0334

45. L methionine reversible transport via proton symport (METt2r)
   H [extracellular] + L_Methionine [extracellular] <-> H [cytoplasm] + L_Methionine [cytoplasm]
   Genes: PFF1430c or PFL0420w or PFL1515c or PFB0435c or PFE0775c or PF11_0334

46. L proline reversible transport via proton symport (PROt2r)
   H [extracellular] + L_Proline [extracellular] <-> H [cytoplasm] + L_Proline [cytoplasm]
   Genes: PFF1430c or PFL0420w or PFL1515c or PFB0435c or PFE0775c or PF11_0334

47. Adenosine facilated transport in cytosol (ADNt)
   Adenosine [extracellular] <-> Adenosine [cytoplasm]
   Genes: PFA0160c or MAL8P1_32 or PF13_0252 or PF14_0662

48. CAMP transport (ATP-dependent) (CAMPt)
   ATP [cytoplasm] + cAMP [cytoplasm] + H2O [cytoplasm] -> ADP [cytoplasm] + cAMP [extracellular] + H [cytoplasm] + Phosphate [cytoplasm]
   Genes: PFA0160c or MAL8P1_32 or PF13_0252 or PF14_0662

49. CGMP transport (ATP-dependent) (CGMPt)
   3 5 Cyclic GMP [cytoplasm] + ATP [cytoplasm] + H2O [cytoplasm] -> 3 5 Cyclic GMP [extracellular] + ADP [cytoplasm] + H [cytoplasm] + Phosphate [cytoplasm]
   Genes: PFA0160c or MAL8P1_32 or PF13_0252 or PF14_0662

50. Deoxyadenosine transport via diffusion (DADNt4)
   Deoxyadenosine [extracellular] <-> Deoxyadenosine [cytoplasm]
   Genes: PFA0160c or MAL8P1_32 or PF13_0252 or PF14_0662

51. Deoyguanosine transport via diffusion (DGSNt)
   Deoxyguanosine [extracellular] <-> Deoxyguanosine [cytoplasm]
   Genes: PFA0160c or MAL8P1_32 or PF13_0252 or PF14_0662

52. Deoxyinosine transport via diffusion (DINt)
   Deoxyinosine [extracellular] <-> Deoxyinosine [cytoplasm]
   Genes: PFA0160c or MAL8P1_32 or PF13_0252 or PF14_0662

53. Guanosine facilated transport in cytosol (GSNt)
   Guanosine [extracellular] <-> Guanosine [cytoplasm]
   Genes: PFA0160c or MAL8P1_32 or PF13_0252 or PF14_0662

54. Guanine transport (GUAt)
   Guanine [extracellular] <-> Guanine [cytoplasm]
   Genes: PFA0160c or MAL8P1_32 or PF13_0252 or PF14_0662

55. Hypoxanthine transport (HYXNt)
   Hypoxanthine [extracellular] <-> Hypoxanthine [cytoplasm]
   Genes: PFA0160c or MAL8P1_32 or PF13_0252 or PF14_0662

56. Inosine transport (diffusion) (INSt)
   Inosine [extracellular] <-> Inosine [cytoplasm]
   Genes: PFA0160c or MAL8P1_32 or PF13_0252 or PF14_0662

57. PAP reversible uniport (PAPt)
   Adenosine 3 5 bisphosphate [extracellular] <-> Adenosine 3 5 bisphosphate [cytoplasm]
   Genes: PFA0160c or MAL8P1_32 or PF13_0252 or PF14_0662

58. Xanthine reversible transport (XANt)
   Xanthine [extracellular] <-> Xanthine [cytoplasm]
   Genes: PFA0160c or MAL8P1_32 or PF13_0252 or PF14_0662

59. NACUP
   Nicotinate [extracellular] -> Nicotinate [cytoplasm]

60. Pantothenate reversible transport via proton symport (PNTOt2)
   H [extracellular] + R_Pantothenate [extracellular] <-> H [cytoplasm] + R_Pantothenate [cytoplasm]
   Genes: PF11_0059

61. Pyridoxamine transport via diffusion (PYDAMtr)
   Pyridoxamine [extracellular] <-> Pyridoxamine [cytoplasm]

62. Pyridoxine transport via diffusion (PYDXNtr)
   Pyridoxine [extracellular] <-> Pyridoxine [cytoplasm]

63. Pyridoxal transport via diffusion (PYDXtr)
   Pyridoxal [extracellular] <-> Pyridoxal [cytoplasm]

64. Thiamine transport in via proton  antiport (THMt3)
   H [cytoplasm] + Thiamin [extracellular] <-> H [extracellular] + Thiamin [cytoplasm]

65. HDCAtr
   Hexadecanoate n C160 [extracellular] <-> Hexadecanoate n C160 [cytoplasm]

66. Fatty acid transport via diffusion (HEXCt)
   hexacosanoate n C260 [extracellular] <-> hexacosanoate n C260 [cytoplasm]

67. INSTt2r
   H [extracellular] + myo_Inositol [extracellular] <-> H [cytoplasm] + myo_Inositol [cytoplasm]

68. OCDCAtr
   octadecanoate n C180 [extracellular] <-> octadecanoate n C180 [cytoplasm]

69. OCDCEAtr
   octadecenoate n C181 [extracellular] <-> octadecenoate n C181 [cytoplasm]

70. Cholesterol efflux (ATP depedent) (CHSTEROLt)
   ATP [cytoplasm] + holesterol [cytoplasm] + H2O [cytoplasm] <-> ADP [cytoplasm] + holesterol [extracellular] + H [cytoplasm] + Phosphate [cytoplasm]

71. Adenine transport via diffusion (ADEt)
   Adenine [extracellular] <-> Adenine [cytoplasm]
   Genes: PFA0160c or MAL8P1_32 or PF13_0252 or PF14_0662

72. Oxidized glutathione irreversible uniport (GTHOXti)
   Oxidized_glutathione [extracellular] -> Oxidized_glutathione [cytoplasm]

73. PYRt2r
   H [cytoplasm] + Pyruvate [cytoplasm] -> H [extracellular] + Pyruvate [extracellular]

74. D-fructose transport in via uniport (FRUt1r)
   D_Fructose [extracellular] <-> D_Fructose [cytoplasm]
   Genes: PFB0210c

75. Mannose transport (uniport) (MANt1r)
   D_Mannose [extracellular] <-> D_Mannose [cytoplasm]
   Genes: PFB0210c

76. Phosphate reversible transport via symport (PIt2r)
   Phosphate [extracellular] <-> Phosphate [cytoplasm]
   Genes: MAL13P1_206

77. Alpha ketoglutaratemalate transporter (AKGMAL)
   2_Oxoglutarate [cytoplasm] + L_Malate [extracellular] <-> 2_Oxoglutarate [extracellular] + L_Malate [cytoplasm]

78. 2 oxoglutarate reversible transport via symport (AKGt2r)
   2_Oxoglutarate [extracellular] + H [extracellular] <-> 2_Oxoglutarate [cytoplasm] + H [cytoplasm]

79. Oxalate transport via bicarbonate countertransport (OXAHCOtex)
   2 Bicarbonate [cytoplasm] + xalate [extracellular] -> 2 Bicarbonate [extracellular] + xalate [cytoplasm]

80. Sulfate transport via oxalate countertransport (2:1) (SO4OXAtex2)
   xalate [cytoplasm] + 2 Sulfate [extracellular] -> xalate [extracellular] + 2 Sulfate [cytoplasm]

81. Arginine/Lysine exchanger (Arg in) (ARGLYSex)
   L_Arginine [extracellular] + L_Lysine [cytoplasm] -> L_Arginine [cytoplasm] + L_Lysine [extracellular]
   Genes: PFF1430c or PFL0420w or PFL1515c or PFB0435c or PFE0775c or PF11_0334

82. L lysine reversible transport via proton symport (LYSt2r)
   H [extracellular] + L_Lysine [extracellular] <-> H [cytoplasm] + L_Lysine [cytoplasm]
   Genes: PFF1430c or PFL0420w or PFL1515c or PFB0435c or PFE0775c or PF11_0334